Acidaminococcus fermentans DSM 20731 (cgj-tang/MAMBO_MCMC_run): Glycolysis / Gluconeogenesis
Organism: Acidaminococcus fermentans DSM 20731
18 reactions and 22 genes.
The model file names no subsystems; reactions are grouped by the subsystem or pathway that their identifiers have in BiGG, VMH, KEGG or MetaCyc, so a group may be only a fragment of its pathway.

1. enolase, EC 4.2.1.11
   D-Glycerate 2-phosphate <-> H2O + Phosphoenolpyruvate  (cytosol)
   Genes: 591001.3.peg.963

2. pyruvate kinase, EC 3.4.2.1
   ADP + H+ + Phosphoenolpyruvate -> ATP + pyruvate  (cytosol)
   Genes: g.2555.peg.1346

3. L-lactate dehydrogenase, EC 1.1.1.27
   (S)-lactate + NAD+ <-> H+ + NADH + pyruvate  (cytosol)
   Genes: g.2555.peg.1787 or g.2555.peg.322 or g.2555.peg.139 or g.2555.peg.139 or g.2555.peg.1787 or g.2555.peg.322

4. phosphoenolpyruvate synthase, EC 2.7.9.2
   ATP + H2O + pyruvate -> AMP + 2 H+ + Phosphoenolpyruvate + phosphate  (cytosol)
   Genes: g.2555.peg.691

5. beta-D-Glucose 6-phosphate ketol-isomerase, EC 5.3.1.9
   beta-D-glucose 6-phosphate <-> D-Fructose 6-phosphate  (cytosol)
   Genes: g.2555.peg.1015

6. phosphofructokinase, EC 2.7.1.11
   ATP + D-Fructose 6-phosphate -> ADP + D-Fructose 1,6-bisphosphate + H+  (cytosol)
   Genes: 591001.3.peg.269

7. fructose-bisphosphate aldolase, EC 4.1.2.13
   D-Fructose 1,6-bisphosphate <-> Dihydroxyacetone phosphate + Glyceraldehyde 3-phosphate  (cytosol)
   Genes: 591001.3.peg.1017

8. triose-phosphate isomerase, EC 5.3.1.1
   Dihydroxyacetone phosphate <-> Glyceraldehyde 3-phosphate  (cytosol)
   Genes: 591001.3.peg.961

9. glyceraldehyde-3-phosphate dehydrogenase, EC 1.2.1.12
   Glyceraldehyde 3-phosphate + NAD+ + phosphate <-> 3-Phospho-D-glyceroyl phosphate + H+ + NADH  (cytosol)
   Genes: 591001.3.peg.960

10. Diphosphoglyceromutase, EC 5.4.2.1
   3-Phospho-D-glyceroyl phosphate <-> 2,3-bisphosphonato-D-glycerate(5-) + H+  (cytosol)
   Genes: g.2555.peg.1436

11. phosphoglycerate kinase, EC 2.7.2.3
   3-Phospho-D-glycerate + ATP <-> 3-Phospho-D-glyceroyl phosphate + ADP  (cytosol)
   Genes: 591001.3.peg.961

12. fructose-bisphosphatase, EC 3.1.3.11
   D-Fructose 1,6-bisphosphate + H2O -> D-Fructose 6-phosphate + phosphate  (cytosol)
   Genes: 591001.3.peg.1607

13. glucose-6-phosphate isomerase, EC 5.3.1.9
   D-Glucose 6-phosphate <-> D-Fructose 6-phosphate  (cytosol)
   Genes: 591001.3.peg.621

14. glycogen synthase (ADPGlc), EC 2.4.1.21
   ADP alpha-D-glucoside(2-) -> ADP + Glycogen + H+  (cytosol)
   Genes: g.2555.peg.1083

15. glycogen phosphorylase
   Glycogen + phosphate -> D-Glucose 1-phosphate  (cytosol)
   Genes: g.2555.peg.1845

16. glucose-1-phosphate adenylyltransferase, EC 2.7.7.27
   ATP + D-Glucose 1-phosphate + H+ -> ADP alpha-D-glucoside(2-) + Diphosphate  (cytosol)
   Genes: Unknown and (g.2555.peg.1108 or g.2555.peg.1508)

17. Phosphoenolpyruvate carboxykinase (GTP), EC 4.1.1.32
   GTP + Oxaloacetate -> CO2 + GDP + Phosphoenolpyruvate  (cytosol)
   Genes: g.2555.peg.703

18. phosphoglycerate mutase, EC 5.4.2.1
   D-Glycerate 2-phosphate <-> 3-Phospho-D-glycerate  (cytosol)
   Genes: 591001.3.peg.1000 or 591001.3.peg.962